A KEGG organism pathway
Organism: Mesomycoplasma hyopneumoniae 168-L (Prokaryotes > Bacteria > Mycoplasmatota > Mesomycoplasma)
The steps and any description are KEGG's general ones. This genome's genes are matched to them by orthology.

[Reaction sequence 1 (genes listed for only part of it)]
1) L-Methionine => S-Adenosyl-L-methionine. Orthophosphate + Diphosphate + S-Adenosyl-L-methionine <=> ATP + L-Methionine + H2O (R00177, EC 2.5.1.6). Catalysed by S-adenosylmethionine synthetase: MHP168L_461.
2) S-Adenosyl-L-methionine => S-Adenosyl-L-homocysteine. S-Adenosyl-L-methionine + DNA cytosine <=> S-Adenosyl-L-homocysteine + 5-Methylcytosine in DNA (R04858, EC 2.1.1.37). Catalysed by DNA (cytosine-5)-methyltransferase 1: MHP168L_623.
3) S-Adenosyl-L-homocysteine => L-Homocysteine. Reaction R00192. No gene is listed for this step.
4) L-Serine + L-Homocysteine => L-Cystathionine. Reaction R01290. No gene is listed for this step.

[Further reactions]
- 5'-Methylthioadenosine => 5-Methylthio-D-ribose. 5'-Methylthioadenosine + H2O <=> Adenine + 5-Methylthio-D-ribose (R01401, EC 3.2.2.9). Catalysed by adenosylhomocysteine nucleosidase: MHP168L_485.
- S-Adenosyl-L-homocysteine => S-Ribosyl-L-homocysteine. S-Adenosyl-L-homocysteine + H2O <=> S-Ribosyl-L-homocysteine + Adenine (R00194, EC 3.2.2.9). Catalysed by adenosylhomocysteine nucleosidase: MHP168L_485.
- Mercaptopyruvate => 3-Mercaptolactate. 3-Mercaptolactate + NAD+ <=> Mercaptopyruvate + NADH + H+ (R03104, EC 1.1.1.27). Catalysed by L-lactate dehydrogenase: MHP168L_167, MHP168L_481.

This pathway is Cysteine and methionine metabolism - Mesomycoplasma hyopneumoniae 168-L.
KEGG pathway mhyl00270
Class: Metabolism > Amino acid metabolism
